Pathway: Biosynthesis of secondary metabolites - Thermococcus chitonophagus (part 2 of 2)
KEGG pathway tch01110
Organism: Thermococcus chitonophagus (Prokaryotes > Archaea > Methanobacteriota > Thermococcus)
Projected from a reference pathway through KEGG orthologs, so not all of it need apply to this organism.

[Further reactions]
  D-Glucose 1-phosphate <=> dTDP-glucose. dTTP + D-Glucose 1-phosphate <=> Diphosphate + dTDP-glucose (R02328, EC 2.7.7.24). Catalysed by glucose-1-phosphate thymidylyltransferase: CHITON_1163; UDP-N-acetylglucosamine diphosphorylase / glucose-1-phosphate thymidylyltransferase / UDP-N-acetylgalactosamine diphosphorylase / glucosamine-1-phosphate N-acetyltransferase / galactosamine-1-phosphate N-acetyltransferase: CHITON_0452.
  L-Arogenate <=> L-Phenylalanine. L-Arogenate <=> L-Phenylalanine + H2O + CO2 (R00691, EC 4.2.1.51). Catalysed by prephenate dehydratase: CHITON_0241.
  Malonyl-CoA <=> Dodecanoyl-[acyl-carrier protein]. Malonyl-CoA + Acetyl-CoA <=> Dodecanoyl-[acyl-carrier protein] (R11671). Catalysed by 3-oxoacyl-[acyl-carrier protein] reductase: CHITON_0365.
  L-Aspartate <=> Oxaloacetate. L-Aspartate + 2-Oxoglutarate <=> Oxaloacetate + L-Glutamate (R00355, EC 2.6.1.1). Catalysed by aspartate aminotransferase: CHITON_1226, CHITON_1956.
  Glycerone phosphate <=> sn-Glycerol 1-phosphate. sn-Glycerol 1-phosphate + NAD+ <=> Glycerone phosphate + NADH + H+ (R05679, EC 1.1.1.261). Catalysed by glycerol-1-phosphate dehydrogenase [NAD(P)+]: CHITON_1695.
  sn-Glycerol 1-phosphate <=> 3-(O-Geranylgeranyl)-sn-glycerol 1-phosphate. Geranylgeranyl diphosphate + sn-Glycerol 1-phosphate <=> Diphosphate + 3-(O-Geranylgeranyl)-sn-glycerol 1-phosphate (R04158, EC 2.5.1.41). Catalysed by phosphoglycerol geranylgeranyltransferase: CHITON_1469.
  3-(O-Geranylgeranyl)-sn-glycerol 1-phosphate <=> 2,3-Bis-(O-geranylgeranyl)-sn-glycerol 1-phosphate. Geranylgeranyl diphosphate + 3-(O-Geranylgeranyl)-sn-glycerol 1-phosphate <=> Diphosphate + 2,3-Bis-(O-geranylgeranyl)-sn-glycerol 1-phosphate (R04520, EC 2.5.1.42). Catalysed by geranylgeranylglycerol-phosphate geranylgeranyltransferase: CHITON_0105.
  2,3-Bis-(O-geranylgeranyl)-sn-glycerol 1-phosphate <=> CDP-2,3-bis-(O-geranylgeranyl)-sn-glycerol. CTP + 2,3-Bis-(O-geranylgeranyl)-sn-glycerol 1-phosphate <=> Diphosphate + CDP-2,3-bis-(O-geranylgeranyl)-sn-glycerol (R08966, EC 2.7.7.67). Catalysed by CDP-2,3-bis-(O-geranylgeranyl)-sn-glycerol synthase: CHITON_1171.
  2,3-Bis-(O-geranylgeranyl)-sn-glycerol 1-phosphate <=> 2,3-Bis-(O-phytanyl)-sn-glycerol 1-phosphate. 2,3-Bis-(O-phytanyl)-sn-glycerol 1-phosphate + 8 NAD+ <=> 2,3-Bis-(O-geranylgeranyl)-sn-glycerol 1-phosphate + 8 NADH + 8 H+ (R10325, EC 1.3.1.101). Catalysed by digeranylgeranylglycerophospholipid reductase: CHITON_0316.
  2,3-Bis-(O-geranylgeranyl)-sn-glycerol 1-phosphate <=> 2,3-Bis-(O-phytanyl)-sn-glycerol 1-phosphate. 2,3-Bis-(O-phytanyl)-sn-glycerol 1-phosphate + 8 NADP+ <=> 2,3-Bis-(O-geranylgeranyl)-sn-glycerol 1-phosphate + 8 NADPH + 8 H+ (R10326, EC 1.3.1.101). Catalysed by digeranylgeranylglycerophospholipid reductase: CHITON_0316.
  2,3-Bis-(O-geranylgeranyl)-sn-glycerol 1-phosphate <=> 2,3-Bis-(O-phytanyl)-sn-glycerol 1-phosphate. 2,3-Bis-(O-phytanyl)-sn-glycerol 1-phosphate + Acceptor <=> 2,3-Bis-(O-geranylgeranyl)-sn-glycerol 1-phosphate + Reduced acceptor (R10331, EC 1.3.7.11). Catalysed by digeranylgeranylglycerophospholipid reductase: CHITON_0316.
  Glycerone phosphate <=> sn-Glycerol 1-phosphate. sn-Glycerol 1-phosphate + NADP+ <=> Glycerone phosphate + NADPH + H+ (R05680, EC 1.1.1.261). Catalysed by glycerol-1-phosphate dehydrogenase [NAD(P)+]: CHITON_1695.
  Pyruvate <=> Phosphoenolpyruvate. ATP + Pyruvate + H2O <=> AMP + Phosphoenolpyruvate + Orthophosphate (R00199, EC 2.7.9.2). Catalysed by pyruvate, water dikinase: CHITON_0228.
  Pyruvate <=> Phosphoenolpyruvate. ATP + Pyruvate <=> ADP + Phosphoenolpyruvate (R00200, EC 2.7.1.40). Catalysed by pyruvate kinase: CHITON_0622.
  Pyruvate <=> Acetyl-CoA. 2 Reduced ferredoxin + Acetyl-CoA + CO2 + 2 H+ <=> 2 Oxidized ferredoxin + Pyruvate + CoA (R01196, EC 1.2.7.1, 1.2.7.11). Catalysed by pyruvate ferredoxin oxidoreductase alpha subunit: CHITON_0670; pyruvate ferredoxin oxidoreductase beta subunit: CHITON_0671; pyruvate ferredoxin oxidoreductase delta subunit: CHITON_0669; 2-oxoglutarate/2-oxoacid ferredoxin oxidoreductase subunit alpha: CHITON_1892, CHITON_1895; 2-oxoglutarate/2-oxoacid ferredoxin oxidoreductase subunit beta: CHITON_1891, CHITON_1894; 2-oxoisovalerate/pyruvate ferredoxin oxidoreductase gamma subunit: CHITON_0665.
  Oxaloacetate <=> Phosphoenolpyruvate. GTP + Oxaloacetate <=> GDP + Phosphoenolpyruvate + CO2 (R00431, EC 4.1.1.32). Catalysed by phosphoenolpyruvate carboxykinase (GTP): CHITON_0423.
  Oxaloacetate <=> Phosphoenolpyruvate. ITP + Oxaloacetate <=> IDP + Phosphoenolpyruvate + CO2 (R00726, EC 4.1.1.32). Catalysed by phosphoenolpyruvate carboxykinase (GTP): CHITON_0423.
  4-Coumarate <=> 4-Hydroxystyrene. 4-Coumarate <=> 4-Hydroxystyrene + CO2 (R02952, EC 4.1.1.102). Catalysed by flavin prenyltransferase: CHITON_0976.
  L-Tyrosine <=> 3-(4-Hydroxyphenyl)pyruvate. L-Tyrosine + 2-Oxoglutarate <=> 3-(4-Hydroxyphenyl)pyruvate + L-Glutamate (R00734, EC 2.6.1.1, 2.6.1.9). Catalysed by aspartate aminotransferase: CHITON_1226, CHITON_1956; histidinol-phosphate aminotransferase: CHITON_1263, CHITON_1999.
  L-Tyrosine <=> Tyramine. L-Tyrosine <=> Tyramine + CO2 (R00736, EC 4.1.1.25). Catalysed by tyrosine decarboxylase / aspartate 1-decarboxylase: CHITON_0593.
  L-Valine <=> 3-Methyl-2-oxobutanoic acid. L-Valine + Pyruvate <=> 3-Methyl-2-oxobutanoic acid + L-Alanine (R01215, EC 2.6.1.66). Catalysed by alanine-synthesizing transaminase: CHITON_1593.
  2-Oxoglutarate <=> Succinyl-CoA. 2 Reduced ferredoxin + Succinyl-CoA + CO2 + 2 H+ <=> 2 Oxidized ferredoxin + 2-Oxoglutarate + CoA (R01197, EC 1.2.7.11, 1.2.7.3). Catalysed by 2-oxoglutarate/2-oxoacid ferredoxin oxidoreductase subunit alpha: CHITON_1892, CHITON_1895; 2-oxoglutarate/2-oxoacid ferredoxin oxidoreductase subunit beta: CHITON_1891, CHITON_1894; 2-oxoglutarate ferredoxin oxidoreductase subunit delta: CHITON_1896; 2-oxoglutarate ferredoxin oxidoreductase subunit gamma: CHITON_1890, CHITON_1893.
  L-Glutamate <=> 2-Oxoglutarate. 2 L-Glutamate + NADP+ <=> L-Glutamine + 2-Oxoglutarate + NADPH + H+ (R00114, EC 1.4.1.13). Catalysed by glutamate synthase (NADPH) small chain: CHITON_0015, CHITON_0794, CHITON_2095.
  3-Phospho-D-glycerate <=> 3-Phospho-D-glyceroyl phosphate. ATP + 3-Phospho-D-glycerate <=> ADP + 3-Phospho-D-glyceroyl phosphate (R01512, EC 2.7.2.3). Catalysed by phosphoglycerate kinase: CHITON_0907.
  3-Phospho-D-glycerate <=> 3-Phosphonooxypyruvate. 3-Phospho-D-glycerate + NAD+ <=> 3-Phosphonooxypyruvate + NADH + H+ (R01513, EC 1.1.1.95). Catalysed by D-3-phosphoglycerate dehydrogenase / 2-oxoglutarate reductase: CHITON_1682.
  L-Serine <=> O-Phospho-L-serine. O-Phospho-L-serine + H2O <=> L-Serine + Orthophosphate (R00582, EC 3.1.3.3). Catalysed by phosphoserine phosphatase: CHITON_0025.
  2-(2'-Methylthio)ethylmalic acid <=> 3-(2'-Methylthio)ethylmalic acid (R08620, EC 4.2.1.170). Catalysed by 3-isopropylmalate/(R)-2-methylmalate dehydratase large subunit: CHITON_0682, CHITON_1983.
  L-Homocysteine <=> L-Methionine. 5-Methyltetrahydropteroyltri-L-glutamate + L-Homocysteine <=> Tetrahydropteroyltri-L-glutamate + L-Methionine (R04405, EC 2.1.1.14). Catalysed by 5-methyltetrahydropteroyltriglutamate--homocysteine methyltransferase: CHITON_1023, CHITON_1024.
  D-Glycerate <=> 2-Phospho-D-glycerate. D-Glycerate + ATP <=> 2-Phospho-D-glycerate + ADP (R08572, EC 2.7.1.165). Catalysed by glycerate 2-kinase: CHITON_0572.
  2-Phospho-D-glycerate <=> Phosphoenolpyruvate. 2-Phospho-D-glycerate <=> Phosphoenolpyruvate + H2O (R00658, EC 4.2.1.11). Catalysed by enolase 1/2/3: CHITON_0436, CHITON_1864.
  2-Phospho-D-glycerate <=> 3-Phospho-D-glycerate (R01518, EC 5.4.2.12). Catalysed by 2,3-bisphosphoglycerate-independent phosphoglycerate mutase: CHITON_0124.
  Ammonia <=> Carbamoyl phosphate. ATP + Ammonia + HCO3- <=> ADP + Carbamoyl phosphate + H2O (R00150, EC 2.7.2.2). Catalysed by carbamate kinase: CHITON_1095.
  Ammonia <=> L-Glutamine. L-Glutamine + H2O <=> L-Glutamate + Ammonia (R00256, EC 3.5.1.2, 6.3.5.5). Catalysed by carbamoyl-phosphate synthase large subunit: CHITON_1945; carbamoyl-phosphate synthase small subunit: CHITON_1946; phosphoribosylformylglycinamidine synthase subunit PurQ / glutaminase: CHITON_0420.
  L-Proline <=> (S)-1-Pyrroline-5-carboxylate. L-Proline + NAD+ <=> (S)-1-Pyrroline-5-carboxylate + NADH + H+ (R01248, EC 1.5.1.2). Catalysed by pyrroline-5-carboxylate reductase: CHITON_1944.
  L-Proline <=> (S)-1-Pyrroline-5-carboxylate. L-Proline + NADP+ <=> (S)-1-Pyrroline-5-carboxylate + NADPH + H+ (R01251, EC 1.5.1.2). Catalysed by pyrroline-5-carboxylate reductase: CHITON_1944.
  ATP + Glycerol <=> ADP + sn-Glycerol 3-phosphate (R00847, EC 2.7.1.30). Catalysed by glycerol kinase: CHITON_0051.
  ADP <=> ATP. ATP + H2O <=> ADP + Orthophosphate (R00086, EC 3.6.1.15). Catalysed by nucleoside-triphosphatase: CHITON_1205.
  ADP <=> ATP. ATP + NDP <=> ADP + Nucleoside triphosphate (R00331, EC 2.7.4.6). Catalysed by nucleoside-diphosphate kinase: CHITON_0691.
  S-Adenosylmethioninamine + Putrescine <=> Spermidine. S-Adenosylmethioninamine + Putrescine <=> 5'-Methylthioadenosine + Spermidine (R01920, EC 2.5.1.16). Catalysed by spermidine synthase: CHITON_0344.
  sn-Glycerol 3-phosphate <=> Glycerone phosphate. sn-Glycerol 3-phosphate + FAD <=> Glycerone phosphate + FADH2 (R00848, EC 1.1.5.3). Catalysed by glycerol-3-phosphate dehydrogenase: CHITON_0050.
  D-Fructose 1,6-bisphosphate <=> Glycerone phosphate + D-Glyceraldehyde 3-phosphate (R01068, EC 4.1.2.13). Catalysed by fructose 1,6-bisphosphate aldolase/phosphatase: CHITON_1246; fructose-bisphosphate aldolase, class I: CHITON_0237.
  D-Glyceraldehyde 3-phosphate <=> Glycerone phosphate (R01015, EC 5.3.1.1). Catalysed by triosephosphate isomerase (TIM): CHITON_0024.
  D-Glyceraldehyde 3-phosphate <=> 3-Phospho-D-glyceroyl phosphate. D-Glyceraldehyde 3-phosphate + Orthophosphate + NAD+ <=> 3-Phospho-D-glyceroyl phosphate + NADH + H+ (R01061, EC 1.2.1.59). Catalysed by glyceraldehyde-3-phosphate dehydrogenase (NAD(P)+) (phosphorylating): CHITON_2116.
  D-Glyceraldehyde 3-phosphate <=> 3-Phospho-D-glyceroyl phosphate. D-Glyceraldehyde 3-phosphate + Orthophosphate + NADP+ <=> 3-Phospho-D-glyceroyl phosphate + NADPH + H+ (R01063, EC 1.2.1.59). Catalysed by glyceraldehyde-3-phosphate dehydrogenase (NAD(P)+) (phosphorylating): CHITON_2116.
  D-Glyceraldehyde 3-phosphate + D-Fructose 6-phosphate <=> D-Erythrose 4-phosphate + D-Xylulose 5-phosphate. D-Fructose 6-phosphate + D-Glyceraldehyde 3-phosphate <=> D-Erythrose 4-phosphate + D-Xylulose 5-phosphate (R01067, EC 2.2.1.1). Catalysed by transketolase: CHITON_1972, CHITON_1973.
  D-Glyceraldehyde 3-phosphate + Sedoheptulose 7-phosphate <=> D-Xylulose 5-phosphate + D-Ribose 5-phosphate. Sedoheptulose 7-phosphate + D-Glyceraldehyde 3-phosphate <=> D-Ribose 5-phosphate + D-Xylulose 5-phosphate (R01641, EC 2.2.1.1). Catalysed by transketolase: CHITON_1972, CHITON_1973.
  D-Ribose 5-phosphate <=> 5-Phospho-alpha-D-ribose 1-diphosphate. ATP + D-Ribose 5-phosphate <=> AMP + 5-Phospho-alpha-D-ribose 1-diphosphate (R01049, EC 2.7.6.1). Catalysed by ribose-phosphate pyrophosphokinase: CHITON_0453.
  D-Ribose 5-phosphate <=> D-Ribulose 5-phosphate (R01056, EC 5.3.1.6). Catalysed by ribose 5-phosphate isomerase A: CHITON_1533.
  D-Fructose 6-phosphate <=> D-Fructose 1,6-bisphosphate. D-Fructose 1,6-bisphosphate + H2O <=> D-Fructose 6-phosphate + Orthophosphate (R00762, EC 3.1.3.11). Catalysed by fructose 1,6-bisphosphate aldolase/phosphatase: CHITON_1246.
  D-Fructose 6-phosphate <=> D-Fructose 1,6-bisphosphate. ADP + D-Fructose 6-phosphate <=> AMP + D-Fructose 1,6-bisphosphate (R05805, EC 2.7.1.146). Catalysed by ADP-dependent phosphofructokinase/glucokinase: CHITON_1323, CHITON_1878.
  L-2-Aminoadipate <=> 2-Oxoadipate. L-2-Aminoadipate + 2-Oxoglutarate <=> 2-Oxoadipate + L-Glutamate (R01939, EC 2.6.1.39). Catalysed by 2-aminoadipate transaminase: CHITON_0338, CHITON_1985.
  Indole <=> L-Tryptophan. L-Serine + Indole <=> L-Tryptophan + H2O (R00674, EC 4.2.1.20). Catalysed by tryptophan synthase alpha chain: CHITON_1954; tryptophan synthase beta chain: CHITON_1953; tryptophan synthase beta chain: CHITON_1819.
  S-Adenosyl-L-methionine <=> S-Adenosylmethioninamine. S-Adenosyl-L-methionine + H+ <=> S-Adenosylmethioninamine + CO2 (R00178, EC 4.1.1.50). Catalysed by S-adenosylmethionine decarboxylase: CHITON_0265.
  L-Arginine <=> Agmatine. L-Arginine <=> Agmatine + CO2 (R00566, EC 4.1.1.19). Catalysed by arginine decarboxylase: CHITON_1845.
  Agmatine <=> Putrescine. Agmatine + H2O <=> Putrescine + Urea (R01157, EC 3.5.3.11). Catalysed by agmatinase: CHITON_0236, CHITON_1203.
  Prephenate <=> 3-(4-Hydroxyphenyl)pyruvate. Prephenate + NAD+ <=> 3-(4-Hydroxyphenyl)pyruvate + CO2 + NADH + H+ (R01728, EC 1.3.1.12). Catalysed by prephenate dehydrogenase: CHITON_1955.
  Isocitrate <=> 2-Oxoglutarate. Isocitrate + NAD+ <=> 2-Oxoglutarate + CO2 + NADH + H+ (R00709, EC 1.1.1.286). Catalysed by isocitrate--homoisocitrate dehydrogenase: CHITON_1981.
  Isocitrate <=> Oxalosuccinate. Isocitrate + NADP+ <=> Oxalosuccinate + NADPH + H+ (R01899, EC 1.1.1.42). Catalysed by isocitrate dehydrogenase: CHITON_0509.
  Oxalosuccinate <=> 2-Oxoglutarate. Oxalosuccinate <=> 2-Oxoglutarate + CO2 (R00268, EC 1.1.1.42). Catalysed by isocitrate dehydrogenase: CHITON_0509.
  (S)-Malate <=> Fumarate. (S)-Malate <=> Fumarate + H2O (R01082, EC 4.2.1.2). Catalysed by fumarate hydratase subunit alpha: Fumarate hydratase class I (CHITON_1917); fumarate hydratase subunit beta: Fumarate hydratase class I (CHITON_1918).
  D-Glucose 1-phosphate <=> alpha-D-Glucose 6-phosphate (R00959, EC 5.4.2.2). Catalysed by phosphomannomutase / phosphoglucomutase: CHITON_0966.
  alpha-D-Glucose 6-phosphate <=> beta-D-Glucose 6-phosphate (R02739, EC 5.3.1.9). Catalysed by glucose-6-phosphate isomerase, archaeal: CHITON_0418.
  alpha-D-Glucose 6-phosphate <=> beta-D-Fructose 6-phosphate (R02740, EC 5.3.1.9). Catalysed by glucose-6-phosphate isomerase, archaeal: CHITON_0418.
  alpha-D-Glucose 6-phosphate <=> D-Fructose 6-phosphate (R13199, EC 5.3.1.9). Catalysed by glucose-6-phosphate isomerase, archaeal: CHITON_0418.
  D-Glucose 1-phosphate <=> D-Glucose 6-phosphate (R08639, EC 5.4.2.2). Catalysed by phosphomannomutase / phosphoglucomutase: CHITON_0966.
  D-Glucose 6-phosphate <=> D-Fructose 6-phosphate (R00771, EC 5.3.1.9). Catalysed by glucose-6-phosphate isomerase, archaeal: CHITON_0418.
  D-Glucose 6-phosphate <=> 1D-myo-Inositol 3-phosphate (R07324, EC 5.5.1.4). Catalysed by myo-inositol-1-phosphate synthase: CHITON_1841.
  1D-myo-Inositol 3-phosphate <=> myo-Inositol. 1D-myo-Inositol 3-phosphate + H2O <=> myo-Inositol + Orthophosphate (R01187, EC 3.1.3.25). Catalysed by myo-inositol-1(or 4)-monophosphatase: CHITON_0041.
  Starch <=> D-Glucose 1-phosphate. Starch + Orthophosphate <=> Amylose + D-Glucose 1-phosphate (R02111, EC 2.4.1.1). Catalysed by glycogen phosphorylase: CHITON_1740; 4-alpha-glucanotransferase: CHITON_0489.
  O-Succinyl-L-homoserine <=> Succinate + L-Cystathionine. O-Succinyl-L-homoserine + L-Cysteine <=> L-Cystathionine + Succinate (R03260, EC 2.5.1.48). Catalysed by cystathionine gamma-synthase: CHITON_1026.
  Aminofructose 6-phosphate <=> Iminoerythrose 4-phosphate. Aminofructose 6-phosphate + D-Ribose 5-phosphate <=> Iminoerythrose 4-phosphate + Sedoheptulose 7-phosphate (R06590, EC 2.2.1.1). Catalysed by transketolase: CHITON_1972, CHITON_1973.
  AMP <=> ADP. ATP + AMP <=> 2 ADP (R00127, EC 2.7.4.3). Catalysed by adenylate kinase: CHITON_1476, CHITON_2039; adenylate kinase: CHITON_1047.
  IMP <=> Xanthosine 5'-phosphate. IMP + NAD+ + H2O <=> Xanthosine 5'-phosphate + NADH + H+ (R01130, EC 1.1.1.205). Catalysed by IMP dehydrogenase: CHITON_0502.
  L-Asparagine <=> L-Aspartate. L-Asparagine + H2O <=> L-Aspartate + Ammonia (R00485, EC 3.5.1.1). Catalysed by L-asparaginase: CHITON_0167; L-asparaginase / beta-aspartyl-peptidase: CHITON_0360.
  L-Asparagine <=> L-Aspartate. ATP + L-Aspartate + L-Glutamine + H2O <=> AMP + Diphosphate + L-Asparagine + L-Glutamate (R00578, EC 6.3.5.4). Catalysed by asparagine synthase (glutamine-hydrolysing): CHITON_0883.
  N-Acetylornithine <=> L-Ornithine. N-Acetylornithine + H2O <=> Acetate + L-Ornithine (R00669, EC 3.5.1.16). Catalysed by acetylornithine deacetylase: CHITON_1446.
  5-Phosphoribosylamine <=> 5-Phospho-alpha-D-ribose 1-diphosphate. 5-Phosphoribosylamine + Diphosphate + L-Glutamate <=> L-Glutamine + 5-Phospho-alpha-D-ribose 1-diphosphate + H2O (R01072, EC 2.4.2.14). Catalysed by amidophosphoribosyltransferase: CHITON_0370.
  beta-D-Glucose <=> beta-D-Glucose 6-phosphate. beta-D-Glucose + ADP <=> beta-D-Glucose 6-phosphate + AMP (R09086, EC 2.7.1.147). Catalysed by ADP-dependent phosphofructokinase/glucokinase: CHITON_1323, CHITON_1878.
  Homoisocitrate <=> 2-Oxoadipate. Homoisocitrate + NAD+ <=> 2-Oxoadipate + CO2 + NADH + H+ (R01934, EC 1.1.1.286). Catalysed by isocitrate--homoisocitrate dehydrogenase: CHITON_1981.
  5-Phosphoribosylamine <=> 5'-Phosphoribosylglycinamide. ATP + 5-Phosphoribosylamine + Glycine <=> ADP + Orthophosphate + 5'-Phosphoribosylglycinamide (R04144, EC 6.3.4.13). Catalysed by phosphoribosylamine---glycine ligase: CHITON_1150.
  5'-Phosphoribosyl-N-formylglycinamide <=> 2-(Formamido)-N1-(5'-phosphoribosyl)acetamidine. ATP + 5'-Phosphoribosyl-N-formylglycinamide + L-Glutamine + H2O <=> ADP + Orthophosphate + 2-(Formamido)-N1-(5'-phosphoribosyl)acetamidine + L-Glutamate (R04463, EC 6.3.5.3). Catalysed by phosphoribosylformylglycinamidine synthase subunit PurS: CHITON_0419; phosphoribosylformylglycinamidine synthase subunit PurQ / glutaminase: CHITON_0420; phosphoribosylformylglycinamidine synthase subunit PurL: CHITON_0422.
  2-(Formamido)-N1-(5'-phosphoribosyl)acetamidine <=> Aminoimidazole ribotide. ATP + 2-(Formamido)-N1-(5'-phosphoribosyl)acetamidine <=> ADP + Orthophosphate + Aminoimidazole ribotide (R04208, EC 6.3.3.1). Catalysed by phosphoribosylformylglycinamidine cyclo-ligase: CHITON_1140.
  Aminoimidazole ribotide <=> 5-Carboxyamino-1-(5-phospho-D-ribosyl)imidazole. ATP + Aminoimidazole ribotide + HCO3- <=> ADP + Orthophosphate + 5-Carboxyamino-1-(5-phospho-D-ribosyl)imidazole (R07404, EC 6.3.4.18). Catalysed by 5-(carboxyamino)imidazole ribonucleotide synthase: CHITON_1147.
  5-Carboxyamino-1-(5-phospho-D-ribosyl)imidazole <=> 1-(5-Phospho-D-ribosyl)-5-amino-4-imidazolecarboxylate (R07405, EC 5.4.99.18). Catalysed by 5-(carboxyamino)imidazole ribonucleotide mutase: CHITON_1146.
  1-(5-Phospho-D-ribosyl)-5-amino-4-imidazolecarboxylate <=> 1-(5'-Phosphoribosyl)-5-amino-4-(N-succinocarboxamide)-imidazole. ATP + 1-(5-Phospho-D-ribosyl)-5-amino-4-imidazolecarboxylate + L-Aspartate <=> ADP + Orthophosphate + 1-(5'-Phosphoribosyl)-5-amino-4-(N-succinocarboxamide)-imidazole (R04591, EC 6.3.2.6). Catalysed by phosphoribosylaminoimidazole-succinocarboxamide synthase: CHITON_0369.
  1-(5'-Phosphoribosyl)-5-amino-4-(N-succinocarboxamide)-imidazole <=> 1-(5'-Phosphoribosyl)-5-amino-4-imidazolecarboxamide. 1-(5'-Phosphoribosyl)-5-amino-4-(N-succinocarboxamide)-imidazole <=> Fumarate + 1-(5'-Phosphoribosyl)-5-amino-4-imidazolecarboxamide (R04559, EC 4.3.2.2). Catalysed by adenylosuccinate lyase: CHITON_1080.
  1-(5'-Phosphoribosyl)-5-amino-4-imidazolecarboxamide <=> 1-(5'-Phosphoribosyl)-5-formamido-4-imidazolecarboxamide. Formate + ATP + 1-(5'-Phosphoribosyl)-5-amino-4-imidazolecarboxamide <=> ADP + Orthophosphate + 1-(5'-Phosphoribosyl)-5-formamido-4-imidazolecarboxamide (R06975, EC 6.3.4.23). Catalysed by 5-formaminoimidazole-4-carboxamide-1-(beta)-D-ribofuranosyl 5'-monophosphate synthetase: CHITON_1151, CHITON_1566.
  5'-Phosphoribosylglycinamide <=> 5'-Phosphoribosyl-N-formylglycinamide. Formate + ATP + 5'-Phosphoribosylglycinamide <=> ADP + Orthophosphate + 5'-Phosphoribosyl-N-formylglycinamide (R06974, EC 6.3.1.21). Catalysed by phosphoribosylglycinamide formyltransferase 2: CHITON_1145.
  alpha-D-Glucose <=> alpha-D-Glucose 6-phosphate. alpha-D-Glucose + ADP <=> alpha-D-Glucose 6-phosphate + AMP (R09085, EC 2.7.1.147). Catalysed by ADP-dependent phosphofructokinase/glucokinase: CHITON_1323, CHITON_1878.
  UDP-glucose <=> D-Glucose 1-phosphate. UTP + D-Glucose 1-phosphate <=> Diphosphate + UDP-glucose (R00289, EC 2.7.7.9). Catalysed by UTP--glucose-1-phosphate uridylyltransferase: CHITON_0515.
  UDP-glucose <=> Amylose. UDP-glucose + Amylose <=> UDP + Amylose (R00292, EC 2.4.1.242). Catalysed by glycogen synthase: CHITON_0170.
  D-Fructose <=> D-Fructose 6-phosphate. ATP + D-Fructose <=> ADP + D-Fructose 6-phosphate (R00760, EC 2.7.1.4). Catalysed by fructokinase: CHITON_1622.

[Other genes on the map]
  CHITON_1977: Acetylaminoadipate kinase [K05828; EC 2.7.2.17, 2.7.2.19]
  CHITON_1978: N-acetyl-gamma-aminoadipyl-phosphate reductase; N-acetyl-gamma-glutamyl-phosphate reductase [K05829; EC 1.2.1.103, 1.2.1.106]
  CHITON_1976: N-acetyl-lysine aminotransferase [K05830; EC 2.6.1.118, 2.6.1.124]

[Modules complete in this genome]
  Shikimate pathway, phosphoenolpyruvate + erythrose-4P => chorismate (M00022)
  Tryptophan biosynthesis, chorismate => tryptophan (M00023)
  C10-C20 isoprenoid biosynthesis, bacteria (M00364)
  C10-C20 isoprenoid biosynthesis, archaea (M00365)
  Threonine biosynthesis, aspartate => homoserine => threonine (M00018)
  Leucine biosynthesis, 2-oxoisovalerate => 2-oxoisocaproate (M00432)
  C5 isoprenoid biosynthesis, mevalonate pathway, archaea (M00849)
